# Other glycan degradation - Streptococcus pneumoniae gamPNI0373 (virulent serotype 1)
KEGG pathway spng00511
Organism: Streptococcus pneumoniae gamPNI0373 (virulent serotype 1) (Prokaryotes > Bacteria > Bacilli > Streptococcus)
Projected from a reference pathway through KEGG orthologs, so not all of it need apply to this organism.
Class: Metabolism > Glycan biosynthesis and metabolism

Genes:
* nanB (HMPREF1038_01669): neuraminidase B [K01186; EC 3.2.1.18]
* HMPREF1038_01674: sialidase A (Neuraminidase A) [K01186; EC 3.2.1.18]
* HMPREF1038_00674: beta-galactosidase [K01190; EC 3.2.1.23]
* strH (HMPREF1038_00122): beta-N-acetylhexosaminidase [K12373; EC 3.2.1.52]
* HMPREF1038_02152: putative glycosyl hydrolase [K12373; EC 3.2.1.52]
* HMPREF1038_02154: alpha-mannosidase [K01191; EC 3.2.1.24]
* HMPREF1038_00985: mannosyl-glycoprotein endo-beta-N-acetylglucosaminidase [K23989; EC 3.2.1.96]
* HMPREF1038_02157: alpha-L-fucosidase (Alpha-L-fucosidefucohydrolase) [K01206; EC 3.2.1.51]
* HMPREF1038_02170: conserved hypothetical membrane protein [K15923; EC 3.2.1.51]
* HMPREF1038_01639: hypothetical protein [K15923; EC 3.2.1.51]
